Alcanivorax-pacificus (paromita98/RECONSTRUCTION-OF-GENOME-SCALE-METABOLIC-MODEL): palmitoleate biosynthesis II (plants and bacteria)
Organism: Isoalcanivorax pacificus
6 reactions and 2 genes.

1. Dodecanoyl-[acyl-carrier-protein] hydrolase, EC 3.1.2.21
   H2O + Dodecanoyl-ACP -> H+ + ACP + ddca  (cytosol)
   Genes: NZ_CP004387_1_391663_389438 or NZ_CP004387_1_515830_513470

2. fatty-acyl-ACP hydrolase, EC 3.1.2.14
   H2O + Decanoyl-ACP -> H+ + ACP + Decanoate  (cytosol)

3. fatty-acyl-ACP hydrolase, EC 3.1.2.14
   H2O + Myristoyl-ACP -> H+ + ACP + Myristic acid  (cytosol)

4. fatty-acyl-ACP hydrolase, EC 3.1.2.14
   H2O + Octanoyl-ACP -> H+ + ACP + octanoate  (cytosol)

5. fatty-acyl-ACP hydrolase, EC 3.1.2.14
   H2O + Octadecanoyl-ACP -> H+ + ACP + ocdca  (cytosol)

6. RXN-9548, EC 3.1.2.14
   H2O + Stearoyl-[acyl-carrier protein] -> H+ + ACP + ocdca  (cytosol)

Genes: NZ_CP004387_1_391663_389438, NZ_CP004387_1_515830_513470